SRR9222178.asm1 (Gibbons-Lab/2021_microbiome_course_data), a genome-scale metabolic model of an organism or community that the file does not name: subsystems with one or two reactions
The model file names no subsystems; reactions are grouped by the subsystem or pathway that their identifiers have in BiGG, VMH, KEGG or MetaCyc, so a group may be only a fragment of its pathway.

- H+ + L-Lactaldehyde + Nicotinamide adenine dinucleotide phosphate - reduced <-> 1,3-Propanediol + Nicotinamide adenine dinucleotide phosphate in the cytosol. 1,3-propanediol dehydrogenase, encoded by k141_216_25.
Subsystem: Alternate Carbon

- 2-Dehydropantoate <-> 3-Methyl-2-oxobutanoate + Formaldehyde in the cytosol. 2-dehydropantoate formaldehyde-lyase (3-methyl-2-oxobutanoate-forming) (EC 2.1.2.11, 4.1.2.12), encoded by k141_52_30.
- Beta-Alanine + ATP + (R)-Pantoate -> AMP + H+ + (R)-Pantothenate + Diphosphate in the cytosol. Pantoate---beta-alanine ligase (EC 6.3.2.1), encoded by k141_52_29.
Subsystem: Pantothenate and CoA biosynthesis

- 2-Oxoglutarate + H+ + Isochorismate <-> 2-Succinyl-6-hydroxy-2,4-cyclohexadiene-1-carboxylate + CO2 + Pyruvate in the cytosol. 2 succinyl 6 hydroxy 2 4 cyclohexadiene 1 carboxylate synthase (EC 2.2.1.9, 2.5.1.64, 4.1.1.71, 4.1.3.-, 4.2.99.20), no gene assigned.
- All-trans-Heptaprenyl diphosphate + Isopentenyl diphosphate -> All-trans-Octaprenyl diphosphate + Diphosphate in the cytosol. R05611, no gene assigned.
Subsystem: Ubiquinone and other terpenoid-quinone biosynthesis

- 2-Oxoglutarate + Beta-Alanine <-> L-Glutamate + Malonate semialdehyde in the cytosol. 3-Aminopropanoate 2-oxoglutarate aminotransferase, encoded by k141_178_16.
Subsystem: Alanine, aspartate and glutamate metabolism

- Coenzyme A + 3-Oxoadipyl-CoA -> Acetyl-CoA + Succinyl-CoA in the cytosol. 3-oxoadipyl-CoA thiolase (EC 2.3.1.16, 2.3.1.174), no gene assigned.
- 4-Carboxymuconolactone + H+ -> 5-Oxo-4,5-dihydrofuran-2-acetate + CO2 in the cytosol. 4 carboxymuconolactone decarboxylase (EC 4.1.1.44), encoded by k141_78_152.
Subsystem: Benzoate degradation

- N-Acetyl-D-glucosamine 6-phosphate <-> N-Acetyl-D-glucosamine 1-phosphate in the cytosol. Phosphoacetylglucosamine mutase (EC 5.4.2.3), encoded by k141_54_6.
Subsystem: Aminosugars metabolism

- Adenosyl cobinamide + H2O <-> Adenosyl-cobyric acid + 1-Aminopropan-2-ol in the cytosol. MNXR85327 (EC 3.5.1.90), encoded by k141_78_126.
Subsystem: Vitamins & Cofactor Biosynthesis

- 5-amino-1-(5-phospho-D-ribosyl)imidazole + CO2 <-> 5-amino-1-(5-phospho-D-ribosyl)imidazole-4-carboxylate + H+ in the cytosol. Phosphoribosylaminoimidazole carboxylase (EC 4.1.1.21), encoded by k141_143_30 or k141_143_31 or (k141_143_30 and k141_143_31).
Subsystem: IMP Biosynthesis

- D-Glyceraldehyde + H+ + Nicotinamide adenine dinucleotide phosphate - reduced <-> Glycerol + Nicotinamide adenine dinucleotide phosphate in the cytosol. Alcohol dehydrogenase  glycerol  NADP (EC 1.1.1.2, 1.1.1.21, 1.1.1.372, 1.1.1.72), encoded by k141_137_3 or k141_189_49 or k141_189_50 or k141_216_25.
Subsystem: Glycerolipid metabolism

- 2-Demethylmenaquinone 8 + S-Adenosyl-L-methionine + H+ -> S-Adenosyl-L-homocysteine + Menaquinol 8 in the cytosol. S-adenosylmethione:2-demthylmenaquinone methyltransferase (menaquinone 8), encoded by k141_184_45.
Subsystem: Ubiquinone Biosynthesis

- ATP + H+ + Pantetheine 4'-phosphate -> Dephospho-CoA + Diphosphate in the cytosol. ATP:pantetheine-4'-phosphate adenylyltransferase (EC 2.7.7.3), encoded by k141_0_41.
Subsystem: Cofactor and Prosthetic Group Biosynthesis, Pantothenate and CoA Biosynthesis

- L-Arabinose + H+ + Nicotinamide adenine dinucleotide phosphate - reduced -> L Arabinitol + Nicotinamide adenine dinucleotide phosphate in the cytosol. Arabinose reductase (EC 1.1.1.2, 1.1.1.21), encoded by k141_189_50.
Subsystem: Pentose and glucuronate interconversions

- ATP + Benzoate + Coenzyme A + 4 H+ -> AMP + Benzoyl-CoA + Diphosphate in the cytosol. Benzoate CoA ligase (EC 6.2.1.25), encoded by k141_135_94.
- Coenzyme A + 4 H+ + O-Succinylbenzoyl-CoA <-> Benzoyl-CoA + Succinyl-CoA in the cytosol. Benzoylsuccinyl-CoA thiolase, no gene assigned.
Subsystem: Aromatic Compound degradation

- 3-Ureidoisobutyrate + H2O + 2 H+ -> L-3-Amino-isobutanoate + CO2 + Ammonium in the cytosol. Beta ureidopropionase, encoded by k141_51_2.
Subsystem: Alternate Carbon and Nitrogen source, Nucleotide Metabolism

- Copper [cytosol] + H+ [periplasm] + Potassium [periplasm] -> Copper [periplasm] + H+ [cytosol] + Potassium [cytosol]. Copper  Cu2  transport out via proton antiport  periplasm, encoded by k141_120_29.
Subsystem: Heavy Metal Tolerance

- 2 H+ [cytosol] + Menaquinol 7 [cytosol] + 0.5 O2 [cytosol] -> H2O [cytosol] + 2 H+ [extracellular space] + Menaquinone 7 [cytosol]. Menaquinol oxidase  71 protons, encoded by k141_188_17 or (k141_188_17 and k141_188_18).
- 2 H+ [cytosol] + Menaquinol 7 [cytosol] + Nitrate [cytosol] -> H2O [cytosol] + 2 H+ [extracellular space] + Menaquinone 7 [cytosol] + Nitrite [cytosol]. Nitrate reductase, encoded by k141_99_4 or (k141_225_13 and k141_225_15) or (k141_188_10 and k141_225_13 and k141_225_15).
Subsystem: Membrane bioenergetics

- Flavin adenine dinucleotide oxidized + H2O + D-Methionine -> 2-keto-4-methylthiobutyrate + Flavin adenine dinucleotide reduced + Ammonium in the cytosol. D Amino acid dehydrogenase  D met, no gene assigned.
Subsystem: Alternate Carbon and Nitrogen source, D Amino acids Metabolism

- (S)-Dihydroorotate + Menaquinone 6 -> Menaquinol 6 + Orotate in the cytosol. DHORD3 (EC 1.3.3.1), encoded by k141_62_19.
Subsystem: UTP/CTP de novo Synthesis

- 2,3-diketo-5-methylthio-1-phosphopentane + H2O -> 1,2-Dihydroxy-5-(methylthio)pent-1-en-3-one + Phosphate in the cytosol. Enolase-phosphatase E1 (EC 3.1.3.77), no gene assigned.
Subsystem: Methionine Salvage

- Formate + Nicotinamide adenine dinucleotide -> CO2 + Nicotinamide adenine dinucleotide - reduced in the cytosol. Formate dehydrogenase (EC 1.2.1.2), encoded by k141_140_10 or k141_163_5 or k141_84_7 or k141_93_51 or (k141_140_9 and k141_84_7).
Subsystem: Methane metabolism

- Farnesyl diphosphate + Isopentenyl diphosphate -> Geranylgeranyl diphosphate + Diphosphate in the cytosol. Farnesyltranstransferase (EC 2.5.1.29), encoded by k141_216_8 or k141_76_21 or k141_8_9.
- Acetoacetyl-CoA + Acetyl-CoA + H2O -> Coenzyme A + H+ + Hydroxymethylglutaryl CoA in the cytosol. Hydroxymethylglutaryl CoA synthase (EC 2.3.3.10), no gene assigned.
Subsystem: Cholesterol metabolism

- L-fuculose [extracellular space] + Phosphoenolpyruvate [cytosol] -> L-Fuculose 1-phosphate [cytosol] + Pyruvate [cytosol]. FUCpts, no gene assigned.
- Phosphoenolpyruvate [cytosol] + D-Sorbitol [extracellular space] -> Pyruvate [cytosol] + D-Sorbitol 6-phosphate [cytosol]. D-sorbitol transport via PEP:Pyr PTS, encoded by k141_0_62.
Subsystem: PEP-dependent transporter

- Glutaryl-CoA mitochondria <-> Crotonoyl-CoA + CO2 + H+ in the cytosol. GCDH, no gene assigned.
- 2 Oxoadipate + Lipoamide + H+ -> S-Glutaryldihydrolipoamide + CO2 in the cytosol. OGDE1, encoded by k141_182_90.
Subsystem: Lysine degradation

- 5 L Glutamyl L alanine -> 5-Oxoproline + L-Alanine in the cytosol. GGLUCT2, no gene assigned.
Subsystem: Membrane Metabolism

- ATP + Glycerol -> ADP + Glycerol 3-phosphate + H+ in the cytosol. Glycerol kinase (reversible), encoded by k141_147_13.
- H2O + Nicotinamide adenine dinucleotide <-> AMP + NMN + 2 H+ in the cytosol. NAD diphosphatase, peroxisomal, encoded by k141_215_5.
Subsystem: Lipid Metabolism

- H+ + Nicotinamide adenine dinucleotide phosphate - reduced <-> Hydrogen + Nicotinamide adenine dinucleotide phosphate in the cytosol. Bidirectional [NiFe] Hydrogenase (EC 1.12.1.3, 1.12.1.5), encoded by k141_202_12 and k141_202_13 and k141_78_56.
Subsystem: Hydrogen production

- (3S)-3-Hydroxyadipyl-CoA -> Hydrogen + 3-Oxoadipyl-CoA in the cytosol. 3-hydroxyadipyl-CoA dehydrogenase, encoded by k141_188_26.
Subsystem: Phenylacetyl-CoA pathway

- All trans Hexaprenyl diphosphate + Isopentenyl diphosphate -> All-trans-Heptaprenyl diphosphate + Diphosphate in the cytosol. Trans-hexaprenyltranstransferase (EC 2.5.1.-), encoded by k141_76_21.
Subsystem: Teichoic acid biosynthesis

- Mercaptopyruvate + Sulfite -> Pyruvate + Thiosulfate in the cytosol. 3-Mercaptopyruvate:Cyanide Sulfurtransferase, no gene assigned.
Subsystem: Sulfite metabolism

- Hydrogen [extracellular space] + 2 H+ [cytosol] + Menaquinone 6 [cytosol] -> 2 H+ [extracellular space] + Menaquinol 6 [cytosol]. HYDA1, encoded by k141_78_55 and k141_78_56 and k141_78_59.
- H+ + Menaquinone 6 + Nicotinamide adenine dinucleotide phosphate - reduced -> Menaquinol 6 + Nicotinamide adenine dinucleotide phosphate in the cytosol. NADPHQR, encoded by k141_182_165.
Subsystem: Respiratory chain

- (S)-3-Methyl-2-oxopentanoate + L-Glutamate <-> 2-Oxoglutarate + L-Isoleucine in the cytosol. Branched-chain-amino-acid transaminase, encoded by k141_43_18.
- 3-Methyl-2-oxobutanoate + Coenzyme A + Oxidized ferredoxin -> CO2 + Reduced ferredoxin + H+ + Isobutyryl-CoA in the cytosol. VOR2bE, encoded by k141_120_52.
Subsystem: Stickland Reaction

- Acetyl-CoA + 17 H+ + 6 Malonyl CoA + 12 Nicotinamide adenine dinucleotide phosphate - reduced -> 6 CO2 + 7 Coenzyme A + 5 H2O + 12 Nicotinamide adenine dinucleotide phosphate + Tetradecanoate (n-C14:0) in the cytosol. B-ketoacyl synthetase (n-C14:0) (EC 2.3.1.41), encoded by (k141_143_10 and k141_182_129 and k141_182_131 and k141_182_132 and k141_182_133) or (k141_182_129 and k141_182_131 and k141_182_132 and k141_182_133 and k141_216_15).
Subsystem: Lipids

- Acetyl-CoA + 20 H+ + 7 Malonyl CoA + 14 Nicotinamide adenine dinucleotide phosphate - reduced -> 7 CO2 + 8 Coenzyme A + 6 H2O + Hexadecanoate (n-C16:0) + 14 Nicotinamide adenine dinucleotide phosphate in the cytosol. B-ketoacyl synthetase (palmitate, n-C16:0) (EC 2.3.1.41, 2.3.1.85), encoded by (k141_182_129 and k141_182_133) or (k141_143_10 and k141_182_129 and k141_182_131 and k141_182_132) or (k141_182_129 and k141_182_131 and k141_182_132 and k141_182_133 and k141_216_15).
Subsystem: Fatty acid elongation

- 2-C-methyl-D-erythritol 4-phosphate + CTP + H+ -> 4-(cytidine 5'-diphospho)-2-C-methyl-D-erythritol + Diphosphate in the cytosol. 2-C-methyl-D-erythritol 4-phosphate cytidylyltransferase, encoded by k141_182_51.
Subsystem: Cofactor and Prosthetic Group Biosynthesis, Terpenoid backbone biosynthesis

- Coenzyme A + (S)-Methylmalonate semialdehyde + Nicotinamide adenine dinucleotide -> CO2 + Nicotinamide adenine dinucleotide - reduced + Propanoyl-CoA in the cytosol. (S)-Methylmalonate semialdehyde:NAD+ oxidoreductase (CoA-propanoylating) (EC 1.2.1.27), no gene assigned.
- ATP + Bicarbonate + Propanoyl-CoA -> ADP + H+ + (S)-Methylmalonyl-CoA + Phosphate in the cytosol. Propionyl-CoA carboxylase (EC 6.4.1.3), no gene assigned.
Subsystem: Propanoate metabolism

- Nitrite [cytosol] <-> Nitrite [extracellular space]. Nitrite transport, extracellular, encoded by k141_202_15 or k141_225_12.
- Zinc [extracellular space] -> Zinc [cytosol]. Cation Diffusion Facilitator (Cdf) Tcdb:2.A.4.2.3, encoded by k141_120_24.
Subsystem: Channel-type facilitator

- Reduced ferredoxin + 2 H+ + Nitrate -> Oxidized ferredoxin + H2O + Nitrite in the cytosol. NAR_syn_2, encoded by k141_196_16.
- Nitrate + Reduced thioredoxin -> H2O + Nitrite + Oxidized thioredoxin in the cytosol. NTRARz, encoded by k141_0_83.
Subsystem: Nitrite metabolism

- H+ + Ammonia <-> Ammonium in the cytosol. Ammomnium proton dissociation, spontaneous (no gene).
Subsystem: Other

- ATP + H2O -> ADP + H+ + Phosphate in the cytosol. Nucleoside-triphosphatase (ATP) (EC 3.6.1.15, 3.6.1.3, 3.6.1.5, 3.6.1.8, 3.6.3.1, 3.6.3.10, 3.6.3.11, 3.6.3.12, 3.6.3.14, 3.6.3.15, 3.6.3.16, 3.6.3.17, 3.6.3.18, 3.6.3.19, 3.6.3.2, 3.6.3.20, 3.6.3.21, 3.6.3.22, 3.6.3.23, 3.6.3.24, 3.6.3.25, 3.6.3.26, 3.6.3.27, 3.6.3.28, 3.6.3.29, 3.6.3.3, 3.6.3.30, 3.6.3.31, 3.6.3.32, 3.6.3.33, 3.6.3.34, 3.6.3.35, 3.6.3.36, 3.6.3.37, 3.6.3.38, 3.6.3.39, 3.6.3.4, 3.6.3.40, 3.6.3.41, 3.6.3.42, 3.6.3.43, 3.6.3.44, 3.6.3.46, 3.6.3.47, 3.6.3.48, 3.6.3.49, 3.6.3.5, 3.6.3.50, 3.6.3.51, 3.6.3.52, 3.6.3.53, 3.6.3.54, 3.6.3.6, 3.6.3.7, 3.6.3.8, 3.6.3.9, 3.6.4.1, 3.6.4.10, 3.6.4.11, 3.6.4.12, 3.6.4.13, 3.6.4.2, 3.6.4.3, 3.6.4.4, 3.6.4.5, 3.6.4.6, 3.6.4.7, 3.6.4.8, 3.6.4.9), encoded by k141_222_24 or k141_72_26 or k141_76_68.
- ATP + H2O -> ADP + H+ + Phosphate in the cytosol. ATP maintenance requirement (EC 3.6.1.15, 3.6.1.3, 3.6.1.5), no gene assigned.
Subsystem: Biomass and maintenance functions

- 2 Oxoadipate + Coenzyme A + Nicotinamide adenine dinucleotide -> CO2 + Glutaryl-CoA mitochondria + Nicotinamide adenine dinucleotide - reduced in the cytosol. ODH2E, encoded by k141_182_90.
- 2-Oxoglutarate + L-Tryptophan <-> L-Glutamate + Indolepyruvate in the cytosol. Tryptophan transaminase (EC 2.6.1.27), encoded by k141_120_39 or k141_76_58 or k141_77_14 or k141_78_126.
Subsystem: Tryptophan metabolism

- 2-Oxoglutarate + Pyridoxamine 5'-phosphate -> D-Glutamate + Pyridoxal 5'-phosphate in the cytosol. P52O, no gene assigned.
- Pyridoxamine + Pyruvate <-> L-Alanine + Pyridoxal in the cytosol. Pyridoxamine-pyruvic transaminase, no gene assigned.
Subsystem: Vitamin B6 metabolism

- H+ + Lipoamide + Pyruvate -> S-Acetyldihydrolipoamide + CO2 in the cytosol. Pyruvate dehydrogenase (lipoamide) (EC 1.2.4.1), encoded by k141_182_89 or (k141_135_67 and k141_182_89).
- S-Acetyldihydrolipoamide + Coenzyme A <-> Acetyl-CoA + Dihydrolipoamide in the cytosol. Pyruvate dehydrogenase (dihydrolipoamide) reversible (EC 2.3.1.12, 2.3.1.168), encoded by k141_182_89.
Subsystem: Gluconeogenesis

- H2O + O2 + Phenethylamine -> Hydrogen peroxide + Ammonium + Phenylacetaldehyde in the cytosol. Phenethylamine oxidase (EC 1.4.3.21, 1.4.3.22, 1.4.3.4, 1.4.3.6), encoded by k141_182_39.
Subsystem: Phenylalanine metabolism

- D-4'-Phosphopantothenate + ATP + L-Cysteine -> N-((R)-4-Phosphopantothenoyl)-L-cysteine + AMP + H+ + Diphosphate in the cytosol. 4'-Phosphopantothenate:L-cysteine ligase (EC 6.3.2.5), encoded by k141_60_4.
Subsystem: CoA Biosynthesis

- Alpha-D-Ribose 5-phosphate + Uracil -> H2O + Pseudouridine 5 phosphate in the cytosol. Pseudouridylate synthase, encoded by k141_182_82.
Subsystem: Translation

- ATP + D-Ribulose -> ADP + D-Ribulose 5-phosphate + H+ in the cytosol. D-ribulokinase (reversible), no gene assigned.
Subsystem: Energy Production and Conversion

- 2 H+ + 2 Superoxide anion -> Hydrogen peroxide + O2 in the cytosol. Superoxide dismutase (EC 1.15.1.1), encoded by k141_99_30.
Subsystem: ROS Detoxification

- Fumarate [extracellular space] + Succinate [cytosol] <-> Fumarate [cytosol] + Succinate [extracellular space]. Succinate:fumarate antiporter, encoded by k141_115_12.
Subsystem: FUM transport

- 3 H2O + Hydrogen sulfide + 3 Nicotinamide adenine dinucleotide phosphate <-> 5 H+ + 3 Nicotinamide adenine dinucleotide phosphate - reduced + Sulfite in the cytosol. Sulfite reductase  NADPH2 (EC 1.8.1.2), no gene assigned.
Subsystem: Phosphate and sulfur

- L-Cysteine + 1-deoxy-D-xylulose + L-Tyrosine -> 4-Hydroxy-benzyl alcohol + 4-Methyl-5-(2-hydroxyethyl)-thiazole + CO2 + H2O + 2 H+ + Ammonium + Pyruvate in the cytosol. THZSN, encoded by k141_52_18.
Subsystem: Thiamin Biosynthesis

- ATP + Thiamin -> AMP + H+ + Thiamine diphosphate in the cytosol. Thiamine diphosphokinase (EC 2.7.6.2), no gene assigned.
Subsystem: Thiamine metabolism

- H2O + UDP-N-acetyl-D-glucosamine <-> N-Acetyl-D-mannosamine + H+ + UDP in the cytosol. UDP-N-acetyl-D-glucosamine 2-epimerase (Hydrolysis) (EC 3.2.1.183, 5.1.3.14, 5.1.3.7), encoded by k141_182_25.
- UDP-N-acetyl-D-glucosamine <-> UDP-N-acetyl-D-galactosamine in the cytosol. UDP-N-acetylglucosamine 4-epimerase (EC 5.1.3.2, 5.1.3.7), encoded by k141_114_9 or k141_182_25 or k141_99_24.
Subsystem: Aminosugar metabolism

- Undecaprenyl-diphospho-N-acetylmuramoyl-L-alanyl-gamma-D-glutamyl-L-lysyl-D-alanyl-D-alanine + UDP-N-acetyl-D-glucosamine -> H+ + Undecaprenyl-diphospho-N-acetylmuramoyl-(N-acetylglucosamine)-L-alanyl-gamma-D-glutamyl-L-lysyl-D-alanyl-D-alanine + UDP in the cytosol. UDP-N-acetylglucosamine-N-acetylmuramyl-(pentapeptide)pyrophosphoryl-undecaprenol N-acetylglucosamine transferase (EC 2.4.1.227), encoded by k141_178_28.
Subsystem: Peptidoglycan Metabolism

- H2O + 2 H+ + Urea -> CO2 + 2 Ammonium in the cytosol. Urease (EC 3.5.1.5), encoded by k141_78_68.
Subsystem: UREA CYCLE

- 5-amino-1-(5-phospho-D-ribosyl)imidazole + H2O -> 4-Amino-5-hydroxymethyl-2-methylpyrimidine + Glycolaldehyde + 0.5 O2 + Phosphate in the cytosol. 4 amino 5 hydroxymethyl 2 methylpyrimidine synthetase, no gene assigned.
Subsystem: Coenzymes and prosthetic groups